One subsystem of AGORA2 Campylobacter coli 80352, a genome-scale metabolic model of Campylobacter coli 80352, version 2.01: 11 reactions and 14 genes.

1. N-Acetylneuraminate 9-Phosphate Pyruvate-Lyase (Pyruvate-Phosphorylating), EC 2.5.1.57
   N-acetyl-D-mannosamine 6-phosphate(2-) + H2O + Phosphoenolpyruvate => N-Acetylneuraminate 9-phosphate + phosphate  (cytosol)
   Genes: metK [WP_002777165.1]
   MetaNetX MNXR95288

2. UDPglucosamine 4-epimerase
   UDP-glucosamine <=> UDP-galactosamine  (cytosol)
   Genes: CCO14_RS10000 or WP_002777216.1 or CCO14_RS06760

3. Glutamine-Fructose-6-Phosphate Transaminase, EC 2.6.1.16
   D-Fructose 6-phosphate + L-glutamine => D-Glucosamine 6-phosphate + L-glutamate  (cytosol)
   Genes: CCO14_RS03470
   MetaNetX MNXR100107

4. UDP-N-Acetylglucosamine Diphosphorylase, EC 2.7.7.23
   N-Acetyl-D-glucosamine 1-phosphate + H+ + UTP => Diphosphate + UDP-N-acetyl-alpha-D-glucosamine(2-)  (cytosol)
   Genes: CCO14_RS08655 and CCO14_RS08655
   MetaNetX MNXR105033

5. UDP-N-acetylglucosamine 2-epimerase, EC 5.1.3.14
   UDP-N-acetyl-alpha-D-glucosamine(2-) <=> UDP-N-acetyl-D-mannosamine  (cytosol)
   Genes: CCO14_RS09150 or legG [WP_002805712.1]
   MetaNetX MNXR55976

6. UDP-N-acetyl-D-glucosamine 2-epimerase (Hydrolysis), EC 3.2.1.183, 5.1.3.14, 5.1.3.7
   H2O + UDP-N-acetyl-alpha-D-glucosamine(2-) <=> N-acetyl-D-mannosamine + H+ + UDP  (cytosol)
   Genes: legG [WP_002805712.1] or CCO14_RS09150
   KEGG R00414; MetaNetX MNXR105025

7. N-acetylneuraminate synthase, EC 2.5.1.56, 4.1.3.19
   N-acetyl-D-mannosamine + H2O + Phosphoenolpyruvate => N-acetylneuraminate + phosphate  (cytosol)
   Genes: legI [WP_002794799.1] or metK [WP_002777165.1]
   MetaNetX MNXR26433

8. CMP Sialic Acid Synthase, EC 2.7.7.43
   N-acetylneuraminate + CTP => CMP-N-acetyl-beta-neuraminate(2-) + Diphosphate  (cytosol)
   Genes: CCO14_RS08485
   MetaNetX MNXR68555

9. UDP-N-Acetylglucosamine 4-Epimerase, EC 5.1.3.7
   UDP-N-acetyl-alpha-D-glucosamine(2-) <=> UDP-N-acetyl-D-galactosamine(2-)  (cytosol)
   Genes: CCO14_RS10000 or WP_002777216.1 or CCO14_RS06760
   MetaNetX MNXR55978

10. UDP-N-acetylglucosamine acyltransferase, EC 2.3.1.129
   (R)-3-Hydroxytetradecanoyl-[acyl-carrier protein] + UDP-N-acetyl-alpha-D-glucosamine(2-) <=> acyl carrier protein + UDP-3-O-(3-hydroxytetradecanoyl)-N-acetylglucosamine  (cytosol)
   Genes: CCO14_RS00220 or lpxA [WP_002778038.1]
   MetaNetX MNXR38095

11. UDP-N-acetylglucosamine 1-carboxyvinyltransferase (EC 2.5.1.7)
   Phosphoenolpyruvate + UDP-N-acetyl-alpha-D-glucosamine(2-) <=> phosphate + UDP-N-acetyl-3-O-(1-carboxyvinyl)-D-glucosamine  (cytosol)
   Genes: CCO14_RS09890 or murA [WP_002776956.1]
   MetaNetX MNXR55980

Genes: metK, legI, CCO14_RS08485, CCO14_RS10000, WP_002777216.1, CCO14_RS06760, CCO14_RS03470, CCO14_RS09150, legG, CCO14_RS00220, lpxA, CCO14_RS09890, murA, CCO14_RS08655

Subsystem: Aminosugar metabolism